One subsystem of Faecalibacterium_SEED_model (itsamit/Type-2-diabetes), a genome-scale metabolic model of an organism or community that the file does not name: 6 reactions and 3 genes.
The model file names no subsystems; reactions are grouped by the subsystem or pathway that their identifiers have in BiGG, VMH, KEGG or MetaCyc, so a group may be only a fragment of its pathway.

1. chenodeoxycholoyltaurine amidohydrolase, EC 3.5.1.24, 3.5.1.74
   H2O + Taurochenodeoxycholate <-> Taurine + Chenodiol  (cytosol_0)
   Genes: fig|6666666.1102738.peg.209 or fig|6666666.1102738.peg.3038

2. Taurocholate amidohydrolase, EC 3.5.1.24
   H2O + Taurocholate <-> Taurine + Cholate  (cytosol_0)
   Genes: fig|6666666.1102738.peg.3038 or fig|6666666.1102738.peg.209

3. Glycocholate amidohydrolase, EC 3.5.1.24
   H2O + Glycocholate <-> Glycine + Cholate  (cytosol_0)
   Genes: fig|6666666.1102738.peg.3038 or fig|6666666.1102738.peg.209

4. Glycochenodeoxycholate amidohydrolase, EC 3.5.1.24
   H2O + Glycochenodeoxycholate <-> Glycine + Chenodiol  (cytosol_0)
   Genes: fig|6666666.1102738.peg.3038 or fig|6666666.1102738.peg.209

5. 3alpha 7alpha 12alpha trihydroxy 5beta cholanoyl CoA propanoyl CoA C acyltransferase, EC 2.3.1.176
   Propionyl-CoA + Choloyl-CoA <-> CoA + 3alpha,7alpha,12alpha-Trihydroxy-5beta-24-oxocholestanoyl-CoA  (cytosol_0)
   Genes: fig|6666666.1102738.peg.664

6. Propanoyl-CoA:acetyl-CoA C-acyltransferase, EC 2.3.1.176
   Propionyl-CoA + Chenodeoxycholoyl-CoA <-> CoA + 3alpha,7alpha-Dihydroxy-5beta-24-oxocholestanoyl-CoA  (cytosol_0)
   Genes: fig|6666666.1102738.peg.664

Subsystem: Primary bile acid biosynthesis